One subsystem of Path2Models BMID000000142453, a genome-scale metabolic model of Alteromonas macleodii (strain Black Sea 11): 22 reactions and 21 genes.
The model assigns no subsystems; reactions are grouped by the KEGG pathway of their KEGG reaction, so a group may be only a fragment of its pathway. Arrows are two-way because the pipeline did not curate directions.

- D-fructofuranose 1,6-bisphosphate(4-) <=> D-glyceraldehyde 3-phosphate + glycerone phosphate in the intracellular. D-fructose-1,6-bisphosphate D-glyceraldehyde-3-phosphate-lyase (glycerone-phosphate-forming) (EC 4.1.2.13), encoded by AMBLS11_03785.
- pyruvate + D-glyceraldehyde 3-phosphate <=> 2-dehydro-3-deoxy-6-phosphonato-D-gluconate(3-) in the intracellular. 2-dehydro-3-deoxy-D-gluconate-6-phosphate D-glyceraldehyde-3-phosphate-lyase (EC 4.1.2.-, 4.1.2.14), encoded by AMBLS11_11020 or AMBLS11_11165.
- H(+) + 2-dehydro-3-deoxy-6-phosphonato-D-gluconate(3-) + ADP <=> ATP + 2-dehydro-3-deoxy-D-gluconate in the intracellular. ATP:2-dehydro-3-deoxy-D-gluconate 6-phosphotransferase (EC 2.7.1.45), encoded by AMBLS11_11170.
- H2O + 2-dehydro-3-deoxy-6-phosphonato-D-gluconate(3-) <=> 6-phosphonatooxy-D-gluconate in the intracellular. 6-Phospho-D-gluconate hydro-lyase(2-dehydro-3-deoxy-6-phospho-D-gluconate-forming) (EC 4.2.1.12), encoded by AMBLS11_11030.
- CO(2) + D-ribulose 5-phosphate(2-) + NADPH <=> 6-phosphonatooxy-D-gluconate + NADP(+) in the intracellular. 6-phospho-D-gluconate:NADP+ 2-oxidoreductase (decarboxylating) (EC 1.1.1.-, 1.1.1.44), encoded by AMBLS11_10985.
- H2O + 6-O-phosphono-D-glucono-1,5-lactone <=> H(+) + 6-phosphonatooxy-D-gluconate in the intracellular. 6-Phospho-D-glucono-1,5-lactone lactonohydrolase (EC 3.1.1.31), encoded by AMBLS11_11035.
- H(+) + 6-phosphonatooxy-D-gluconate + ADP <=> ATP + D-gluconate in the intracellular. ATP:D-Gluconate 6-phosphotransferase (EC 2.7.1.12), encoded by AMBLS11_15880.
- H(+) + 6-O-phosphono-D-glucono-1,5-lactone + NADPH <=> NADP(+) + beta-D-glucose 6-phosphate(2-) in the intracellular. D-glucose-6-phosphate:NADP+ 1-oxidoreductase (EC 1.1.1.49), encoded by AMBLS11_11040.
- alpha-D-glucose 6-phosphate(2-) <=> beta-D-glucose 6-phosphate(2-) in the intracellular. alpha-D-Glucose 6-phosphate ketol-isomerase (EC 5.1.3.15, 5.3.1.9), encoded by AMBLS11_14310 or AMBLS11_11010.
- sedoheptulose 7-phosphate(2-) + D-glyceraldehyde 3-phosphate <=> D-xylulose 5-phosphate(2-) + D-ribose 5-phosphate in the intracellular. Sedoheptulose-7-phosphate:D-glyceraldehyde-3-phosphate glycolaldehyde transferase (EC 2.2.1.1), encoded by AMBLS11_03770.
- H(+) + AMP + 5-phosphoribosyl diphosphate <=> ATP + D-ribose 5-phosphate in the intracellular. ATP:D-ribose-5-phosphate diphosphotransferase (EC 2.7.6.1), encoded by AMBLS11_06880.
- H(+) + ADP + D-ribose 5-phosphate <=> ATP + beta-D-ribose in the intracellular. ATP:D-ribose 5-phosphotransferase (EC 2.7.1.15), encoded by AMBLS11_13850.
- D-ribulose 5-phosphate(2-) <=> D-ribose 5-phosphate in the intracellular. D-ribose-5-phosphate aldose-ketose-isomerase (EC 5.3.1.20, 5.3.1.6), encoded by AMBLS11_13870.
- alpha-D-ribose 1-phosphate(2-) <=> D-ribose 5-phosphate in the intracellular. D-Ribose 1,5-phosphomutase (EC 5.4.2.2, 5.4.2.7), encoded by AMBLS11_06995.
- D-xylulose 5-phosphate(2-) <=> D-ribulose 5-phosphate(2-) in the intracellular. D-Ribulose-5-phosphate 3-epimerase (EC 5.1.3.1), encoded by AMBLS11_01975.
- D-xylulose 5-phosphate(2-) + D-erythrose 4-phosphate(2-) <=> D-glyceraldehyde 3-phosphate + beta-D-fructofuranose 6-phosphate(2-) in the intracellular. D-Fructose 6-phosphate:D-glyceraldehyde-3-phosphate glycolaldehyde transferase (EC 2.2.1.1), encoded by AMBLS11_03770.
- D-erythrose 4-phosphate(2-) + beta-D-fructofuranose 6-phosphate(2-) <=> sedoheptulose 7-phosphate(2-) + D-glyceraldehyde 3-phosphate in the intracellular. sedoheptulose-7-phosphate:D-glyceraldehyde-3-phosphate glyceronetransferase (EC 2.2.1.2), encoded by AMBLS11_14305 or AMBLS11_18485.
- H(+) + D-fructofuranose 1,6-bisphosphate(4-) + ADP <=> ATP + beta-D-fructofuranose 6-phosphate(2-) in the intracellular. ATP:D-fructose-6-phosphate 1-phosphotransferase (EC 2.7.1.11), encoded by AMBLS11_09135 or AMBLS11_00835.
- H2O + D-fructofuranose 1,6-bisphosphate(4-) <=> beta-D-fructofuranose 6-phosphate(2-) + phosphate in the intracellular. D-Fructose-1,6-bisphosphate 1-phosphohydrolase (EC 3.1.3.11), encoded by AMBLS11_00835 or AMBLS11_09135.
- beta-D-fructofuranose 6-phosphate(2-) <=> alpha-D-glucose 6-phosphate(2-) in the intracellular. alpha-D-Glucose 6-phosphate ketol-isomerase (EC 5.3.1.9), encoded by AMBLS11_14310.
- H(+) + AMP + D-fructofuranose 1,6-bisphosphate(4-) <=> ADP + beta-D-fructofuranose 6-phosphate(2-) in the intracellular. ADP:D-fructose-6-phosphate 1-phosphotransferase (EC 2.7.1.146), encoded by AMBLS11_00835 or AMBLS11_09135.
- H(+) + 2-deoxy-D-ribofuranose 5-phosphate(2-) + ADP <=> ATP + Deoxyribose in the intracellular. R02750 (EC 2.7.1.15), encoded by AMBLS11_13850.

Subsystem: Pentose phosphate pathway